One subsystem of 264.27 (emmamglass/PATHGENN), a genome-scale metabolic model of Francisella tularensis subsp. novicida: 5 reactions and 5 genes.
The model file names no subsystems; reactions are grouped by the subsystem or pathway that their identifiers have in BiGG, VMH, KEGG or MetaCyc, so a group may be only a fragment of its pathway.
Identifiers like fto:X557_00085 are KEGG genes, often of other species, which seem to stand in for this genome's matching genes.

reaction | equation | compartment | EC | gene rule | PMID
Acetate Kinase (Ec:2.7.2.1) | Acetate + ATP <-> Acetylphosphate + ADP | cytosol | 2.7.2.1, 2.7.2.15 | fto:X557_00085 or achr:C2U31_11105 | -
Acetyl-Coa:Phosphate Acetyltransferase | Phosphate + Acetyl-CoA <-> CoA + Acetylphosphate | cytosol | 2.3.1.8 | ftn:FTN_0126 | -
3-Sulfino-L-alanine carboxy-lyase | H+ + 3-Sulfinoalanine -> Hypotaurine + CO2 | cytosol | 4.1.1.15, 4.1.1.29 | fcf:FNFX1_1742 | -
3-Sulfo-L-Alanine Carboxy-Lyase (Taurine-Forming) | H+ + L-Cysteate -> CO2 + Taurine | cytosol | 4.1.1.-, 4.1.1.15, 4.1.1.29 | fcf:FNFX1_1742 | -
(5-L-Glutamyl)-Peptide:Taurine 5-Glutamyltransferase | Taurine + (5-L-Glutamyl)-peptide <-> 5-Glutamyl-taurine + Peptide | cytosol | 2.3.2.2 | fcf:FNFX1_1207 | -

Subsystem: Taurine and hypotaurine metabolism